# Pantothenate and CoA biosynthesis - Methylomonas sp. DH-1
KEGG pathway mdh00770
Organism: Methylomonas sp. DH-1 (Prokaryotes > Bacteria > other Gammaproteobacteria > Methylomonas)
The steps and any description are KEGG's general ones. This genome's genes are matched to them by orthology.
Only part of this genome's gene assignments is listed here.
Class: Metabolism > Metabolism of cofactors and vitamins

Reactions
- 3-Methyl-2-oxobutanoic acid => 2-Dehydropantoate. 5,10-Methylenetetrahydrofolate + 3-Methyl-2-oxobutanoic acid + H2O <=> Tetrahydrofolate + 2-Dehydropantoate (R01226, EC 2.1.2.11). Catalysed by 3-methyl-2-oxobutanoate hydroxymethyltransferase: panB (AYM39_20550).
- Dephospho-CoA => CoA. ATP + Dephospho-CoA <=> ADP + CoA (R00130, EC 2.7.1.24). Catalysed by dephospho-CoA kinase: coaE (AYM39_00770).
- Pantetheine 4'-phosphate <=> Dephospho-CoA. Dephospho-CoA + H2O <=> Pantetheine 4'-phosphate + AMP (R03036, EC 3.6.1.9). Catalysed by nucleoside triphosphate diphosphatase: mazG (AYM39_18770).
- CoA + Apo-[acyl-carrier protein] => Acyl-carrier protein + Adenosine 3',5'-bisphosphate. CoA + Apo-[acyl-carrier protein] <=> Adenosine 3',5'-bisphosphate + Acyl-carrier protein (R01625, EC 2.7.8.-). Catalysed by 4'-phosphopantetheinyl transferase: AYM39_16215.
- (R)-2,3-Dihydroxy-3-methylbutanoate => 3-Methyl-2-oxobutanoic acid. (R)-2,3-Dihydroxy-3-methylbutanoate <=> 3-Methyl-2-oxobutanoic acid + H2O (R04441, EC 4.2.1.9). Catalysed by dihydroxy-acid dehydratase: AYM39_13090.

Modules complete in this genome
- Valine/isoleucine biosynthesis, pyruvate => valine / 2-oxobutanoate => isoleucine (M00019)
- Pantothenate biosynthesis, valine/L-aspartate => pantothenate (M00119)
- Coenzyme A biosynthesis, pantothenate => CoA (M00120)
